Metabolic pathways - Bipolaris oryzae (part 6 of 11)
KEGG pathway bor01100
Organism: Bipolaris oryzae (Eukaryotes > Fungi > Ascomycetes > Dothideomycetes)
Projected from a reference pathway through KEGG orthologs, so not all of it need apply to this organism.

## Proline metabolism (module M00972, partly present)
Step 4: L-Proline <=> (S)-1-Pyrroline-5-carboxylate. Reaction R01253. No gene is listed for this step.

## Fusarinine C biosynthesis, ornithine => fusarinine C (module M01071, partly present)
Step 1: (R)-Mevalonate <=> Mevalonyl-CoA (R13751). Catalysed by mevalonyl-CoA ligase: COCMIDRAFT_2051.
Step 2: Mevalonyl-CoA <=> Anhydromevalonyl-CoA. Reaction R13752. No gene is listed for this step.
Step 3: New starting compound: L-Ornithine <=> N5-Hydroxy-L-ornithine. L-Ornithine + NADH + H+ + Oxygen <=> N5-Hydroxy-L-ornithine + NAD+ + H2O (R10790, EC 1.14.13.196). Catalysed by L-ornithine N5-monooxygenase: COCMIDRAFT_36413, COCMIDRAFT_85330. Alternatively: Reaction R10789 (COCMIDRAFT_36413, COCMIDRAFT_85330), as in step 1 of module M01070.
Step 4: Anhydromevalonyl-CoA + N5-Hydroxy-L-ornithine <=> N5-Anhydromevalonyl-N5-hydroxy-L-ornithine. N5-Hydroxy-L-ornithine + Anhydromevalonyl-CoA <=> N5-Anhydromevalonyl-N5-hydroxy-L-ornithine + CoA (R13753, EC 2.3.1.-). Catalysed by N5-hydroxy-L-ornithine N5-transacylase: COCMIDRAFT_2052.
Step 5: N5-Anhydromevalonyl-N5-hydroxy-L-ornithine <=> Fusarinine C. 3 N5-Anhydromevalonyl-N5-hydroxy-L-ornithine <=> Fusarinine C (R13754). Catalysed by fusarinine C synthase: COCMIDRAFT_2056.

## GPI-anchor remodeling (module M00983, partly present)
Step 1: C22970 <=> C22971. C22970 + H2O <=> C22971 + Hexadecanoic acid (R13398, EC 3.-.-.-). Catalysed by GPI inositol-deacylase: COCMIDRAFT_8518.
Step 2: C22971 <=> C22963. C22971 + H2O <=> C22963 + Ethanolamine phosphate (R13399, EC 3.1.-.-). Catalysed by ethanolamine phosphate phosphodiesterase: COCMIDRAFT_86508, COCMIDRAFT_96400.
Step 3: C22963 <=> C22964. C22963 + H2O <=> C22964 + Unsaturated fatty acid (R13394, EC 3.1.1.-). Catalysed by post-GPI attachment to proteins factor 3: COCMIDRAFT_94290.
Step 4: C22964 <=> C22965. Reaction R13396. No gene is listed for this step.

## Inositol phosphate metabolism, Ins(1,3,4,5)P4 => Ins(1,3,4)P3 => myo-inositol (module M00131, partly present)
Step 1: 1D-myo-Inositol 1,3,4,5-tetrakisphosphate <=> 1D-myo-Inositol 1,3,4-trisphosphate. 1D-myo-Inositol 1,3,4,5-tetrakisphosphate + H2O <=> 1D-myo-Inositol 1,3,4-trisphosphate + Orthophosphate (R03430, EC 3.1.3.56). Catalysed by inositol polyphosphate 5-phosphatase INPP5A: COCMIDRAFT_27038.
Step 2: 1D-myo-Inositol 1,3,4-trisphosphate <=> D-myo-Inositol 3,4-bisphosphate. Reaction R03427. No gene is listed for this step.
Step 3: D-myo-Inositol 3,4-bisphosphate <=> 1D-myo-Inositol 3-phosphate. Reaction R04372. No gene is listed for this step.
Step 4: 1D-myo-Inositol 3-phosphate <=> myo-Inositol. 1D-myo-Inositol 3-phosphate + H2O <=> myo-Inositol + Orthophosphate (R01187, EC 3.1.3.25). Catalysed by myo-inositol-1(or 4)-monophosphatase: COCMIDRAFT_1455, COCMIDRAFT_39030, COCMIDRAFT_90926.

## GABA biosynthesis, eukaryotes, putrescine => GABA (module M00135, partly present)
Step 1: Putrescine <=> N-Acetylputrescine. Reaction R01156. No gene is listed for this step.
Step 2: N-Acetylputrescine <=> N4-Acetylaminobutanal. N-Acetylputrescine + H2O + Oxygen <=> N4-Acetylaminobutanal + Ammonia + Hydrogen peroxide (R04025, EC 1.4.3.4). Catalysed by monoamine oxidase: COCMIDRAFT_40065.
Step 3: N4-Acetylaminobutanal <=> 4-Acetamidobutanoate. N4-Acetylaminobutanal + NAD+ + H2O <=> 4-Acetamidobutanoate + NADH + H+ (R05050, EC 1.2.1.3). Catalysed by aldehyde dehydrogenase (NAD+): COCMIDRAFT_29981, COCMIDRAFT_30502, COCMIDRAFT_30862, COCMIDRAFT_32888, COCMIDRAFT_37529, COCMIDRAFT_38931, COCMIDRAFT_7394, COCMIDRAFT_7628, COCMIDRAFT_8129, COCMIDRAFT_81305, COCMIDRAFT_8285, COCMIDRAFT_95216.
Step 4: 4-Acetamidobutanoate <=> 4-Aminobutanoate. Reaction R01987. No gene is listed for this step.

## Catecholamine biosynthesis, tyrosine => dopamine => noradrenaline => adrenaline (module M00042, partly present)
Step 1: L-Tyrosine <=> 3,4-Dihydroxy-L-phenylalanine. L-Tyrosine + Oxygen <=> 3,4-Dihydroxy-L-phenylalanine + H2O (R00731, EC 1.14.18.1). Catalysed by tyrosinase: COCMIDRAFT_105359, COCMIDRAFT_105593, COCMIDRAFT_27821, COCMIDRAFT_29404, COCMIDRAFT_38149, COCMIDRAFT_38490, COCMIDRAFT_38979, COCMIDRAFT_39888, COCMIDRAFT_81583, COCMIDRAFT_82953, COCMIDRAFT_85451, COCMIDRAFT_98124.
Step 2: 3,4-Dihydroxy-L-phenylalanine <=> Dopamine. 3,4-Dihydroxy-L-phenylalanine <=> Dopamine + CO2 (R02080, EC 4.1.1.28). Catalysed by aromatic-L-amino-acid/L-tryptophan decarboxylase: COCMIDRAFT_80393.
Step 3: Dopamine <=> L-Noradrenaline. Reaction R02535. No gene is listed for this step.
Step 4: L-Noradrenaline <=> L-Adrenaline. Reaction R02533. No gene is listed for this step.

## Phosphatidylcholine (PC) biosynthesis, choline => PC (module M00090, partly present)
Step 1: Choline <=> Choline phosphate. ATP + Choline <=> ADP + Choline phosphate (R01021, EC 2.7.1.32). Catalysed by choline kinase: COCMIDRAFT_36666.
Step 2: Choline phosphate <=> CDP-choline. CTP + Choline phosphate <=> Diphosphate + CDP-choline (R01890, EC 2.7.7.15). Catalysed by choline-phosphate cytidylyltransferase: COCMIDRAFT_91421.
Step 3: CDP-choline <=> Phosphatidylcholine. Reaction R01321. No gene is listed for this step.

## UDP-L-Rha biosynthesis, UDP-Glc => UDP-L-Rha (module M01021, partly present)
Step 1: UDP-glucose <=> UDP-4-dehydro-6-deoxy-D-glucose. Reaction R00293. No gene is listed for this step.
Step 2: UDP-4-dehydro-6-deoxy-D-glucose <=> UDP-4-keto-rhamnose (R08704, EC 1.1.1.-, 5.1.3.-). Catalysed by 3,5-epimerase/4-reductase: COCMIDRAFT_31392.
Step 3: UDP-4-keto-rhamnose <=> UDP-L-rhamnose. UDP-4-keto-rhamnose + NADPH + H+ <=> UDP-L-rhamnose + NADP+ (R08705, EC 1.1.1.-). Catalysed by 3,5-epimerase/4-reductase: COCMIDRAFT_31392.

## Further reactions
  (25R)-3alpha,7alpha,12alpha-Trihydroxy-5beta-cholestan-26-oyl-CoA <=> (25S)-3alpha,7alpha,12alpha-Trihydroxy-5beta-cholestan-26-oyl-CoA (R08734, EC 5.1.99.4). Catalysed by alpha-methylacyl-CoA racemase: COCMIDRAFT_9190.
  3alpha,7alpha,12alpha-Trihydroxy-5beta-24-oxocholestanoyl-CoA <=> Choloyl-CoA. Propanoyl-CoA + Choloyl-CoA <=> CoA + 3alpha,7alpha,12alpha-Trihydroxy-5beta-24-oxocholestanoyl-CoA (R03719, EC 2.3.1.176). Catalysed by sterol carrier protein 2: COCMIDRAFT_35853, COCMIDRAFT_91665.
  (25R)-3alpha,7alpha-Dihydroxy-5beta-cholestanoyl-CoA <=> (25S)-3alpha,7alpha-Dihydroxy-5beta-cholestanoyl-CoA (R08739, EC 5.1.99.4). Catalysed by alpha-methylacyl-CoA racemase: COCMIDRAFT_9190.
  3alpha,7alpha-Dihydroxy-5beta-24-oxocholestanoyl-CoA <=> Chenodeoxycholoyl-CoA. Propanoyl-CoA + Chenodeoxycholoyl-CoA <=> CoA + 3alpha,7alpha-Dihydroxy-5beta-24-oxocholestanoyl-CoA (R04811, EC 2.3.1.176). Catalysed by sterol carrier protein 2: COCMIDRAFT_35853, COCMIDRAFT_91665.
  trans-Hex-2-enoyl-CoA <=> Hexanoyl-CoA. trans-Hex-2-enoyl-CoA + NADPH + H+ <=> Hexanoyl-CoA + NADP+ (R06985, EC 1.3.1.38). Catalysed by mitochondrial enoyl-[acyl-carrier protein] reductase / trans-2-enoyl-CoA reductase: COCMIDRAFT_82460.
  trans-Oct-2-enoyl-CoA <=> Octanoyl-CoA. Octanoyl-CoA + NADP+ <=> trans-Oct-2-enoyl-CoA + NADPH + H+ (R03776, EC 1.3.1.38). Catalysed by mitochondrial enoyl-[acyl-carrier protein] reductase / trans-2-enoyl-CoA reductase: COCMIDRAFT_82460.
  trans-Dec-2-enoyl-CoA <=> Decanoyl-CoA. Decanoyl-CoA + NADP+ <=> trans-Dec-2-enoyl-CoA + NADPH + H+ (R04753, EC 1.3.1.38). Catalysed by mitochondrial enoyl-[acyl-carrier protein] reductase / trans-2-enoyl-CoA reductase: COCMIDRAFT_82460.
  2-trans-Dodecenoyl-CoA <=> Lauroyl-CoA. Lauroyl-CoA + NADP+ <=> 2-trans-Dodecenoyl-CoA + NADPH + H+ (R03856, EC 1.3.1.38). Catalysed by mitochondrial enoyl-[acyl-carrier protein] reductase / trans-2-enoyl-CoA reductase: COCMIDRAFT_82460.
  trans-Tetradec-2-enoyl-CoA <=> Tetradecanoyl-CoA. Tetradecanoyl-CoA + NADP+ <=> trans-Tetradec-2-enoyl-CoA + NADPH + H+ (R03989, EC 1.3.1.38). Catalysed by mitochondrial enoyl-[acyl-carrier protein] reductase / trans-2-enoyl-CoA reductase: COCMIDRAFT_82460.
  trans-Hexadec-2-enoyl-CoA <=> Palmitoyl-CoA. Palmitoyl-CoA + NADP+ <=> trans-Hexadec-2-enoyl-CoA + NADPH + H+ (R01278, EC 1.3.1.38). Catalysed by mitochondrial enoyl-[acyl-carrier protein] reductase / trans-2-enoyl-CoA reductase: COCMIDRAFT_82460.
  Cycloartenol <=> 24-Methylidenecycloartanol. Cycloartenol + S-Adenosyl-L-methionine <=> 24-Methylidenecycloartanol + S-Adenosyl-L-homocysteine (R07481, EC 2.1.1.41). Catalysed by sterol 24-C-methyltransferase: COCMIDRAFT_90360.
  4alpha-Methyl-5alpha-ergosta-8,14,24(28)-trien-3beta-ol <=> 4alpha-Methylfecosterol. 4alpha-Methyl-5alpha-ergosta-8,14,24(28)-trien-3beta-ol + NADPH + H+ <=> 4alpha-Methylfecosterol + NADP+ (R07483, EC 1.3.1.70). Catalysed by Delta14-sterol reductase: COCMIDRAFT_10201.
  4alpha-Methylfecosterol <=> 24-Methylenelophenol (R07484, EC 5.3.3.5). Catalysed by cholestenol Delta-isomerase: COCMIDRAFT_109256.
  Delta7-Avenasterol <=> 5-Dehydroavenasterol. Delta7-Avenasterol + 2 Ferrocytochrome b5 + Oxygen + 2 H+ <=> 5-Dehydroavenasterol + 2 Ferricytochrome b5 + 2 H2O (R07486, EC 1.14.19.20). Catalysed by Delta7-sterol 5-desaturase: COCMIDRAFT_2100, COCMIDRAFT_93800.
  Isofucosterol <=> beta-Sitosterol. Isofucosterol + NADPH + H+ <=> beta-Sitosterol + NADP+ (R07488, EC 1.3.1.-). Catalysed by Delta24-sterol reductase: COCMIDRAFT_24089, COCMIDRAFT_80134.
  24-Methylenecholesterol <=> Campesterol. 24-Methylenecholesterol + NADPH + H+ <=> Campesterol + NADP+ (R07493, EC 1.3.1.-). Catalysed by Delta24-sterol reductase: COCMIDRAFT_24089, COCMIDRAFT_80134.
  3-Oxopropanoate <=> 3-Hydroxypropanoate. 3-Hydroxypropanoate + NADP+ <=> 3-Oxopropanoate + NADPH + H+ (R09289, EC 1.1.1.-). Catalysed by 3-hydroxy acid dehydrogenase / malonic semialdehyde reductase: COCMIDRAFT_99446.
  (3S)-Citramalyl-CoA <=> Acetyl-CoA + Pyruvate (R00237, EC 4.1.3.25). Catalysed by (S)-citramalyl-CoA lyase: COCMIDRAFT_86474.
  OPC8-CoA <=> trans-2-Enoyl-OPC8-CoA. OPC8-CoA + FAD <=> trans-2-Enoyl-OPC8-CoA + FADH2 (R07888, EC 1.3.3.6). Catalysed by acyl-CoA oxidase: COCMIDRAFT_32645, COCMIDRAFT_35486, COCMIDRAFT_94049.
  3-Oxo-OPC8-CoA <=> OPC6-CoA. OPC6-CoA + Acetyl-CoA <=> CoA + 3-Oxo-OPC8-CoA (R07891, EC 2.3.1.16). Catalysed by acetyl-CoA acyltransferase 1: COCMIDRAFT_102674, COCMIDRAFT_103680, COCMIDRAFT_27414, COCMIDRAFT_94440.
  OPC6-CoA <=> trans-2-Enoyl-OPC6-CoA. OPC6-CoA + FAD <=> trans-2-Enoyl-OPC6-CoA + FADH2 (R07892, EC 1.3.3.6). Catalysed by acyl-CoA oxidase: COCMIDRAFT_32645, COCMIDRAFT_35486, COCMIDRAFT_94049.
  3-Oxo-OPC6-CoA <=> OPC4-CoA. OPC4-CoA + Acetyl-CoA <=> CoA + 3-Oxo-OPC6-CoA (R07895, EC 2.3.1.16). Catalysed by acetyl-CoA acyltransferase 1: COCMIDRAFT_102674, COCMIDRAFT_103680, COCMIDRAFT_27414, COCMIDRAFT_94440.
  OPC4-CoA <=> trans-2-Enoyl-OPC4-CoA. OPC4-CoA + FAD <=> trans-2-Enoyl-OPC4-CoA + FADH2 (R07896, EC 1.3.3.6). Catalysed by acyl-CoA oxidase: COCMIDRAFT_32645, COCMIDRAFT_35486, COCMIDRAFT_94049.
  3-Oxo-OPC4-CoA <=> (+)-7-Isojasmonic acid CoA. (+)-7-Isojasmonic acid CoA + Acetyl-CoA <=> CoA + 3-Oxo-OPC4-CoA (R07899, EC 2.3.1.16). Catalysed by acetyl-CoA acyltransferase 1: COCMIDRAFT_102674, COCMIDRAFT_103680, COCMIDRAFT_27414, COCMIDRAFT_94440.
  4-Coumarate <=> p-Coumaroyl-CoA. ATP + 4-Coumarate + CoA <=> AMP + Diphosphate + p-Coumaroyl-CoA (R01616, EC 6.2.1.12). Catalysed by 4-coumarate--CoA ligase: COCMIDRAFT_103021, COCMIDRAFT_31680, COCMIDRAFT_40610, COCMIDRAFT_79622, COCMIDRAFT_81338.
  Pyruvate <=> Oxaloacetate. ATP + Pyruvate + HCO3- <=> ADP + Orthophosphate + Oxaloacetate (R00344, EC 6.4.1.1). Catalysed by pyruvate carboxylase: COCMIDRAFT_6042.
  Citrate <=> Acetyl-CoA. ATP + Citrate + CoA <=> ADP + Orthophosphate + Acetyl-CoA + Oxaloacetate (R00352, EC 2.3.3.8). Catalysed by ATP citrate (pro-S)-lyase: COCMIDRAFT_22241, COCMIDRAFT_82484.
  1'-Hydroxyversicolorone <=> Versiconal hemiacetal acetate. 1'-Hydroxyversicolorone + NADPH + H+ + Oxygen <=> Versiconal hemiacetal acetate + NADP+ + H2O (R10477). Catalysed by hydroxyversicolorone monooxygenase: COCMIDRAFT_92571.
  Versiconal hemiacetal acetate <=> Versiconal. Versiconal hemiacetal acetate + H2O <=> Versiconal + Acetate (R10401, EC 3.1.1.94). Catalysed by versiconal hemiacetal acetate esterase: COCMIDRAFT_32193.
  2-Oxoglutarate <=> L-Glutamate. L-Glutamate + NADP+ + H2O <=> 2-Oxoglutarate + Ammonia + NADPH + H+ (R00248, EC 1.4.1.4). Catalysed by glutamate dehydrogenase (NADP+): COCMIDRAFT_96916.
  Geranylgeranyl diphosphate <=> ent-Copalyl diphosphate (R02068, EC 5.5.1.13). Catalysed by ent-copalyl diphosphate/ent-kaurene synthase: COCMIDRAFT_30863.
  ent-Copalyl diphosphate <=> ent-Kaurene. ent-Copalyl diphosphate <=> ent-Kaurene + Diphosphate (R05092, EC 4.2.3.19). Catalysed by ent-copalyl diphosphate/ent-kaurene synthase: COCMIDRAFT_30863.
  ent-Kaurene <=> Kaur-16-en-18-ol. ent-Kaurene + [Reduced NADPH---hemoprotein reductase] + Oxygen <=> Kaur-16-en-18-ol + [Oxidized NADPH---hemoprotein reductase] + H2O (R06291, EC 1.14.14.86). Catalysed by ent-kaurene oxidase: COCMIDRAFT_109515, COCMIDRAFT_6219.
  Kaur-16-en-18-ol <=> Kaur-16-en-18-al. Kaur-16-en-18-ol + [Reduced NADPH---hemoprotein reductase] + Oxygen <=> Kaur-16-en-18-al + [Oxidized NADPH---hemoprotein reductase] + 2 H2O (R06292, EC 1.14.14.86). Catalysed by ent-kaurene oxidase: COCMIDRAFT_109515, COCMIDRAFT_6219.
  Kaur-16-en-18-al <=> Kaur-16-en-18-oic acid. Kaur-16-en-18-al + [Reduced NADPH---hemoprotein reductase] + Oxygen <=> Kaur-16-en-18-oic acid + [Oxidized NADPH---hemoprotein reductase] + H2O (R06293, EC 1.14.14.86). Catalysed by ent-kaurene oxidase: COCMIDRAFT_109515, COCMIDRAFT_6219.
  2,3-Dimethyl-5-phytylquinol <=> gamma-Tocopherol (R07502, EC 5.5.1.24). Catalysed by tocopherol cyclase: COCMIDRAFT_92776.
  2-Methyl-6-phytylquinol <=> delta-Tocopherol (R07503, EC 5.5.1.24). Catalysed by tocopherol cyclase: COCMIDRAFT_92776.
  6-Geranylgeranyl-2,3-dimethylbenzene-1,4-diol <=> gamma-Tocotrienol. gamma-Tocotrienol <=> 6-Geranylgeranyl-2,3-dimethylbenzene-1,4-diol (R10624, EC 5.5.1.24). Catalysed by tocopherol cyclase: COCMIDRAFT_92776.
  6-Geranylgeranyl-2-methylbenzene-1,4-diol <=> delta-Tocotrienol. delta-Tocotrienol <=> 6-Geranylgeranyl-2-methylbenzene-1,4-diol (R10623, EC 5.5.1.24). Catalysed by tocopherol cyclase: COCMIDRAFT_92776.
  trans-Anhydromevalonate 5-phosphate <=> Isopentenyl phosphate. trans-Anhydromevalonate 5-phosphate <=> Isopentenyl phosphate + CO2 (R12895, EC 4.1.1.126). Catalysed by flavin prenyltransferase: COCMIDRAFT_8125.
  Dolichyl phosphate D-mannose + [Protein]-L-serine <=> (Man)1 (Ser/Thr)1. Dolichyl phosphate D-mannose + [Protein]-L-serine <=> Dolichyl phosphate + G13027 (R07620, EC 2.4.1.109). Catalysed by dolichyl-phosphate-mannose-protein mannosyltransferase: COCMIDRAFT_108440, COCMIDRAFT_7273, COCMIDRAFT_9356.
  5-Oxopentanoate <=> Glutarate. 5-Oxopentanoate + NAD+ + H2O <=> Glutarate + NADH + H+ (R02401, EC 1.2.1.20). Catalysed by succinate-semialdehyde dehydrogenase / glutarate-semialdehyde dehydrogenase: COCMIDRAFT_91044.
  Glutaryl-CoA <=> Crotonoyl-CoA. Glutaryl-CoA + Electron-transferring flavoprotein <=> Crotonoyl-CoA + Reduced electron-transferring flavoprotein + CO2 (R02488, EC 1.3.8.6). Catalysed by glutaryl-CoA dehydrogenase: COCMIDRAFT_1613.
  D-Glycerate <=> 2-Phospho-D-glycerate. D-Glycerate + ATP <=> 2-Phospho-D-glycerate + ADP (R08572, EC 2.7.1.165). Catalysed by glycerate 2-kinase: COCMIDRAFT_9407.
  Malonyl-[acp] methyl ester <=> 3-Ketoglutaryl-[acp] methyl ester. Malonyl-[acp] methyl ester + Malonyl-[acyl-carrier protein] <=> 3-Ketoglutaryl-[acp] methyl ester + CO2 + Acyl-carrier protein (R10115, EC 2.3.1.179). Catalysed by 3-oxoacyl-[acyl-carrier-protein] synthase II: COCMIDRAFT_34551.
  3-Ketoglutaryl-[acp] methyl ester <=> 3-Hydroxyglutaryl-[acp] methyl ester. 3-Ketoglutaryl-[acp] methyl ester + NADPH + H+ <=> 3-Hydroxyglutaryl-[acp] methyl ester + NADP+ (R10116, EC 1.1.1.100). Catalysed by 3-oxoacyl-[acyl-carrier protein] reductase: COCMIDRAFT_24945, COCMIDRAFT_86046.
  Glutaryl-[acp] methyl ester <=> 3-Ketopimeloyl-[acp] methyl ester. Glutaryl-[acp] methyl ester + Malonyl-[acyl-carrier protein] <=> 3-Ketopimeloyl-[acp] methyl ester + CO2 + Acyl-carrier protein (R10119, EC 2.3.1.179). Catalysed by 3-oxoacyl-[acyl-carrier-protein] synthase II: COCMIDRAFT_34551.
  3-Ketopimeloyl-[acp] methyl ester <=> 3-Hydroxypimeloyl-[acp] methyl ester. 3-Ketopimeloyl-[acp] methyl ester + NADPH + H+ <=> 3-Hydroxypimeloyl-[acp] methyl ester + NADP+ (R10120, EC 1.1.1.100). Catalysed by 3-oxoacyl-[acyl-carrier protein] reductase: COCMIDRAFT_24945, COCMIDRAFT_86046.
  4-Hydroxy-3-polyprenylbenzoate <=> 2-Polyprenylphenol. 2-Polyprenylphenol + CO2 <=> 4-Hydroxy-3-polyprenylbenzoate (R04985, EC 4.1.1.98). Catalysed by flavin prenyltransferase: COCMIDRAFT_8125.
  L-Aspartate 4-semialdehyde <=> (2S,4S)-4-Hydroxy-2,3,4,5-tetrahydrodipicolinate. L-Aspartate 4-semialdehyde + Pyruvate <=> (2S,4S)-4-Hydroxy-2,3,4,5-tetrahydrodipicolinate + H2O (R10147, EC 4.3.3.7). Catalysed by 4-hydroxy-tetrahydrodipicolinate synthase: COCMIDRAFT_26975.
  D-Glucuronate <=> L-Gulonate. L-Gulonate + NADP+ <=> D-Glucuronate + NADPH + H+ (R01481, EC 1.1.1.2). Catalysed by alcohol dehydrogenase (NADP+): COCMIDRAFT_26596, COCMIDRAFT_29558, COCMIDRAFT_4361.
  L-Xylulose <=> Xylitol. Xylitol + NADP+ <=> L-Xylulose + NADPH + H+ (R01904, EC 1.1.1.10). Catalysed by L-xylulose reductase: COCMIDRAFT_91540, COCMIDRAFT_91983.
  Xylitol <=> D-Xylulose. Xylitol + NAD+ <=> D-Xylulose + NADH + H+ (R01896, EC 1.1.1.14, 1.1.1.9). Catalysed by L-iditol 2-dehydrogenase: COCMIDRAFT_82017, COCMIDRAFT_96942; D-xylulose reductase: COCMIDRAFT_34708, COCMIDRAFT_36528.
  D-Xylulose <=> D-Xylulose 5-phosphate. ATP + D-Xylulose <=> ADP + D-Xylulose 5-phosphate (R01639, EC 2.7.1.17). Catalysed by xylulokinase: COCMIDRAFT_88890.
  (GlcA)1 (GlcNAc)1 (S)1 <=> (GlcA)1 (GlcNAc)1. G09660 + H2O <=> G02632 + Sulfate (R07819, EC 3.1.6.14). Catalysed by N-acetylglucosamine-6-sulfatase: COCMIDRAFT_108726.
  5-Carboxy-2-pentenoyl-CoA <=> (3S)-3-Hydroxyadipyl-CoA. 5-Carboxy-2-pentenoyl-CoA + H2O <=> (3S)-3-Hydroxyadipyl-CoA (R06942, EC 4.2.1.17). Catalysed by enoyl-CoA hydratase: COCMIDRAFT_39218.
  (3S)-3-Hydroxyadipyl-CoA <=> 3-Oxoadipyl-CoA. (3S)-3-Hydroxyadipyl-CoA + NAD+ <=> 3-Oxoadipyl-CoA + NADH + H+ (R06941, EC 1.1.1.157). Catalysed by 3-hydroxybutyryl-CoA dehydrogenase: COCMIDRAFT_85081.
  Oxaloacetate + Propanoyl-CoA <=> 2-Methylcitrate. 2-Methylcitrate + CoA <=> Propanoyl-CoA + Oxaloacetate + H2O (R00931, EC 2.3.3.5). Catalysed by 2-methylcitrate synthase: COCMIDRAFT_32307.
  2-Methylcitrate <=> (Z)-But-2-ene-1,2,3-tricarboxylate. 2-Methylcitrate <=> (Z)-But-2-ene-1,2,3-tricarboxylate + H2O (R04424, EC 4.2.1.79). Catalysed by 2-methylcitrate dehydratase: COCMIDRAFT_104204, COCMIDRAFT_107996.
  (2S,3R)-3-Hydroxybutane-1,2,3-tricarboxylate <=> Succinate. (2S,3R)-3-Hydroxybutane-1,2,3-tricarboxylate <=> Pyruvate + Succinate (R00409, EC 4.1.3.30). Catalysed by isocitrate/methylisocitrate lyase: COCMIDRAFT_32306, COCMIDRAFT_6953.
  D-Fructose 6-phosphate <=> D-Mannose 6-phosphate. D-Mannose 6-phosphate <=> D-Fructose 6-phosphate (R00772, EC 5.3.1.8). Catalysed by mannose-6-phosphate isomerase: COCMIDRAFT_33673, COCMIDRAFT_81901.
  Oxaloacetate <=> L-Aspartate. L-Aspartate + 2-Oxoglutarate <=> Oxaloacetate + L-Glutamate (R00355, EC 2.6.1.1). Catalysed by aspartate aminotransferase, cytoplasmic: COCMIDRAFT_99368; aspartate aminotransferase, mitochondrial: COCMIDRAFT_865.
  Pyruvate <=> L-Alanine. L-Alanine + 2-Oxoglutarate <=> Pyruvate + L-Glutamate (R00258, EC 2.6.1.2). Catalysed by alanine transaminase: COCMIDRAFT_100960.
  Glycine <=> 5-Aminolevulinate. Succinyl-CoA + Glycine <=> 5-Aminolevulinate + CoA + CO2 (R00830, EC 2.3.1.37). Catalysed by 5-aminolevulinate synthase: COCMIDRAFT_2093.
  N-Acetyl-L-citrulline <=> L-Citrulline. N-Acetyl-L-citrulline + H2O <=> Acetate + L-Citrulline (R09107, EC 3.5.1.16). Catalysed by acetylornithine deacetylase: COCMIDRAFT_109552, COCMIDRAFT_90843.
  Acetate <=> Acetyl phosphate. ATP + Acetate <=> ADP + Acetyl phosphate (R00315, EC 2.7.2.1). Catalysed by acetate kinase: COCMIDRAFT_34393.
  Acetate <=> Acetyl-CoA. ATP + Acetate + CoA <=> AMP + Diphosphate + Acetyl-CoA (R00235, EC 6.2.1.1). Catalysed by acetyl-CoA synthetase: COCMIDRAFT_32303.
  L-Gulonate <=> L-Gulono-1,4-lactone. L-Gulono-1,4-lactone + H2O <=> L-Gulonate (R02933, EC 3.1.1.17). Catalysed by gluconolactonase: COCMIDRAFT_104527, COCMIDRAFT_36883, COCMIDRAFT_7750.
  2-Amino-3-carboxymuconate semialdehyde <=> 2-Aminomuconate semialdehyde. 2-Amino-3-carboxymuconate semialdehyde <=> 2-Aminomuconate semialdehyde + CO2 (R04323, EC 4.1.1.45). Catalysed by aminocarboxymuconate-semialdehyde decarboxylase: COCMIDRAFT_80044.
  2-Oxo-3-hydroxy-4-phosphobutanoate <=> O-Phospho-4-hydroxy-L-threonine. O-Phospho-4-hydroxy-L-threonine + 2-Oxoglutarate <=> 2-Oxo-3-hydroxy-4-phosphobutanoate + L-Glutamate (R05085, EC 2.6.1.52). Catalysed by phosphoserine aminotransferase: COCMIDRAFT_85840.
  Pyridoxine phosphate <=> Pyridoxal phosphate. Pyridoxine phosphate + Oxygen <=> Hydrogen peroxide + Pyridoxal phosphate (R00278, EC 1.4.3.5). Catalysed by pyridoxamine 5'-phosphate oxidase: COCMIDRAFT_103877, COCMIDRAFT_31981.
  D-Galactonate <=> 2-Dehydro-3-deoxy-D-galactonate. D-Galactonate <=> 2-Dehydro-3-deoxy-D-galactonate + H2O (R03033, EC 4.2.1.6). Catalysed by galactonate dehydratase: COCMIDRAFT_24010.
  L-Tryptophan <=> Tryptamine. L-Tryptophan <=> Tryptamine + CO2 (R00685, EC 4.1.1.105, 4.1.1.28). Catalysed by aromatic-L-amino-acid/L-tryptophan decarboxylase: COCMIDRAFT_80393.
  2-trans,6-trans-Farnesal <=> Farnesoic acid. 2-trans,6-trans-Farnesal + NAD+ + H2O <=> Farnesoic acid + NADH + H+ (R08146, EC 1.2.1.3). Catalysed by aldehyde dehydrogenase (NAD+): COCMIDRAFT_29981, COCMIDRAFT_30502, COCMIDRAFT_30862, COCMIDRAFT_32888, COCMIDRAFT_37529, COCMIDRAFT_38931, COCMIDRAFT_7394, COCMIDRAFT_7628, COCMIDRAFT_8129, COCMIDRAFT_81305, COCMIDRAFT_8285, COCMIDRAFT_95216.
  5,6-Dihydrouracil <=> 3-Ureidopropionate. 5,6-Dihydrouracil + H2O <=> 3-Ureidopropionate (R02269, EC 3.5.2.2). Catalysed by dihydropyrimidinase: COCMIDRAFT_85814.
  (R)-5,6-Dihydrothymine <=> (R)-3-Ureidoisobutyrate. (R)-5,6-Dihydrothymine + H2O <=> (R)-3-Ureidoisobutyrate (R03055, EC 3.5.2.2). Catalysed by dihydropyrimidinase: COCMIDRAFT_85814.
  L-Threonine <=> 2-Oxobutanoate. L-Threonine <=> 2-Oxobutanoate + Ammonia (R00996, EC 4.3.1.19). Catalysed by threonine dehydratase: COCMIDRAFT_84745, COCMIDRAFT_88365; L-serine/L-threonine ammonia-lyase: COCMIDRAFT_95942.
  L-Cystathionine <=> L-Cysteine. L-Cystathionine + H2O <=> L-Cysteine + Ammonia + 2-Oxobutanoate (R01001, EC 4.4.1.1). Catalysed by cystathionine gamma-lyase: COCMIDRAFT_86631.
  L-Tyrosine <=> Tyramine. L-Tyrosine <=> Tyramine + CO2 (R00736, EC 4.1.1.28). Catalysed by aromatic-L-amino-acid/L-tryptophan decarboxylase: COCMIDRAFT_80393.
  Ammonia <=> L-Glutamine. ATP + L-Glutamate + Ammonia <=> ADP + Orthophosphate + L-Glutamine (R00253, EC 6.3.1.2). Catalysed by glutamine synthetase: COCMIDRAFT_22344, COCMIDRAFT_92493.
  (2R)-3-Sulfolactate <=> 3-Sulfopyruvate. (2R)-3-Sulfolactate + NAD+ <=> 3-Sulfopyruvate + NADH + H+ (R07136, EC 1.1.1.37). Catalysed by malate dehydrogenase: COCMIDRAFT_29463, COCMIDRAFT_85710.
  O-Phospho-L-homoserine <=> L-Threonine. O-Phospho-L-homoserine + H2O <=> L-Threonine + Orthophosphate (R01466, EC 4.2.3.1). Catalysed by threonine synthase: COCMIDRAFT_29800.
  (GlcNAc)2 (Man)5 (Asn)1 => (GlcNAc)2 (Man)9 (Asn)1. GDP-D-mannose + G10694 <=> GDP + G01813 (R08599, EC 2.4.1.232). Catalysed by alpha 1,6-mannosyltransferase: COCMIDRAFT_101902, COCMIDRAFT_34243, COCMIDRAFT_4455.
  8-Amino-7-(carboxyamino)nonanoate <=> Dethiobiotin. 8-Amino-7-(carboxyamino)nonanoate + ATP <=> Dethiobiotin + ADP + Orthophosphate (R12934, EC 6.3.3.3). Catalysed by bifunctional dethiobiotin synthetase / spermidine---8-amino-7-oxononanoate transaminase: COCMIDRAFT_95822.
  N-Acetyl-alpha-D-galactosamine 1-phosphate <=> UDP-N-acetyl-D-galactosamine. UTP + N-Acetyl-alpha-D-galactosamine 1-phosphate <=> Diphosphate + UDP-N-acetyl-D-galactosamine (R10183, EC 2.7.7.83). Catalysed by UDP-N-acetylglucosamine/UDP-N-acetylgalactosamine diphosphorylase: COCMIDRAFT_89043.
  Lycopene <=> gamma-Carotene (R05341, EC 5.5.1.19). Catalysed by 15-cis-phytoene synthase / lycopene beta-cyclase: COCMIDRAFT_34649.
  Testosterone <=> Dihydrotestosterone. Dihydrotestosterone + NADP+ <=> Testosterone + NADPH + H+ (R02497, EC 1.3.1.22). Catalysed by 3-oxo-5-alpha-steroid 4-dehydrogenase 3 / polyprenol reductase: COCMIDRAFT_84729.
  5-Hydroxy-L-tryptophan <=> Serotonin. 5-Hydroxy-L-tryptophan <=> Serotonin + CO2 (R02701, EC 4.1.1.28). Catalysed by aromatic-L-amino-acid/L-tryptophan decarboxylase: COCMIDRAFT_80393.
  (S)-Malate <=> Pyruvate + CO2. (S)-Malate + NADP+ <=> Pyruvate + CO2 + NADPH + H+ (R00216, EC 1.1.1.40). Catalysed by malate dehydrogenase (oxaloacetate-decarboxylating)(NADP+): COCMIDRAFT_31381.
  D-erythro-3-Methylmalate <=> 2-Oxobutanoate. 2-Oxobutanoate + CO2 + NADH + H+ <=> D-erythro-3-Methylmalate + NAD+ (R00994, EC 1.1.1.85). Catalysed by 3-isopropylmalate dehydrogenase: COCMIDRAFT_95373.
  [Lipoyl-carrier protein E2]-N6-octanoyl-L-lysine <=> Enzyme N6-(dihydrolipoyl)lysine. [Lipoyl-carrier protein E2]-N6-octanoyl-L-lysine + [Fe-S] cluster scaffold protein carrying a [4Fe-4S]2+ cluster + 2 S-Adenosyl-L-methionine + 2 Reduced [2Fe-2S] ferredoxin + 8 H+ <=> Enzyme N6-(dihydrolipoyl)lysine + [Fe-S] cluster scaffold protein + 2 Hydrogen sulfide + 4 Fe2+ + 2 L-Methionine + 2 5'-Deoxyadenosine + 2 Oxidized [2Fe-2S] ferredoxin (R12423, EC 2.8.1.8). Catalysed by lipoyl synthase: COCMIDRAFT_88806.
  2,5-Dioxopentanoate <=> 2-Oxoglutarate. 2,5-Dioxopentanoate + NADP+ + H2O <=> 2-Oxoglutarate + NADPH + H+ (R00264, EC 1.2.1.3). Catalysed by aldehyde dehydrogenase (NAD+): COCMIDRAFT_29981, COCMIDRAFT_30502, COCMIDRAFT_30862, COCMIDRAFT_32888, COCMIDRAFT_37529, COCMIDRAFT_38931, COCMIDRAFT_7394, COCMIDRAFT_7628, COCMIDRAFT_8129, COCMIDRAFT_81305, COCMIDRAFT_8285, COCMIDRAFT_95216.
  5-(2-Hydroxyethyl)-4-methylthiazole <=> 4-Methyl-5-(2-phosphooxyethyl)thiazole. ATP + 5-(2-Hydroxyethyl)-4-methylthiazole <=> ADP + 4-Methyl-5-(2-phosphooxyethyl)thiazole (R04448, EC 2.7.1.50). Catalysed by thiamine-phosphate diphosphorylase / hydroxyethylthiazole kinase: COCMIDRAFT_29978.
  4-Amino-5-hydroxymethyl-2-methylpyrimidine diphosphate + 4-Methyl-5-(2-phosphooxyethyl)thiazole <=> Thiamin monophosphate. 4-Amino-5-hydroxymethyl-2-methylpyrimidine diphosphate + 4-Methyl-5-(2-phosphooxyethyl)thiazole <=> Diphosphate + Thiamin monophosphate (R03223, EC 2.5.1.3). Catalysed by thiamine-phosphate diphosphorylase / hydroxyethylthiazole kinase: COCMIDRAFT_29978.
  gamma-Carotene <=> beta-Carotene (R03824, EC 5.5.1.19). Catalysed by 15-cis-phytoene synthase / lycopene beta-cyclase: COCMIDRAFT_34649.
  1D-myo-Inositol 1,3,4,6-tetrakisphosphate <=> 1D-myo-Inositol 1,3,4,5,6-pentakisphosphate. ATP + 1D-myo-Inositol 1,3,4,6-tetrakisphosphate <=> ADP + 1D-myo-Inositol 1,3,4,5,6-pentakisphosphate (R03478, EC 2.7.1.140). Catalysed by inositol-polyphosphate multikinase: COCMIDRAFT_81564.
  1D-myo-Inositol 1,3,4,5,6-pentakisphosphate <=> Phytic acid. Phytic acid + ADP <=> 1D-myo-Inositol 1,3,4,5,6-pentakisphosphate + ATP (R05202, EC 2.7.1.158). Catalysed by inositol-pentakisphosphate 2-kinase: COCMIDRAFT_98804.
  L-Arogenate <=> L-Phenylalanine. L-Arogenate <=> L-Phenylalanine + H2O + CO2 (R00691, EC 4.2.1.51). Catalysed by prephenate dehydratase: COCMIDRAFT_46386.
  L-Glutamate 5-semialdehyde <=> L-Glutamate. L-Glutamate 5-semialdehyde + NADP+ + H2O <=> L-Glutamate + NADPH + H+ (R13148, EC 1.2.1.88). Catalysed by 1-pyrroline-5-carboxylate dehydrogenase: COCMIDRAFT_5245.
  myo-Inositol <=> D-Glucuronate. myo-Inositol + Oxygen <=> D-Glucuronate + H2O (R01184, EC 1.13.99.1). Catalysed by inositol oxygenase: COCMIDRAFT_32249.
  O-Acetyl-L-serine + Hydrogen sulfide <=> L-Cysteine. O-Acetyl-L-serine + Hydrogen sulfide <=> L-Cysteine + Acetate (R00897, EC 2.5.1.47). Catalysed by cysteine synthase: COCMIDRAFT_36129, COCMIDRAFT_86538; O-acetylhomoserine/O-acetylserine sulfhydrylase: COCMIDRAFT_103733.
  N-Acylsphingosine <=> Glucosylceramide. UDP-glucose + N-Acylsphingosine <=> UDP + Glucosylceramide (R01497, EC 2.4.1.80). Catalysed by ceramide glucosyltransferase: COCMIDRAFT_4669.
  Betaine aldehyde <=> Betaine. Betaine aldehyde + NAD+ + H2O <=> Betaine + NADH + 2 H+ (R02565, EC 1.2.1.8). Catalysed by betaine-aldehyde dehydrogenase: COCMIDRAFT_24731.
  Betaine aldehyde <=> Betaine. Betaine aldehyde + NADP+ + H2O <=> Betaine + NADPH + 2 H+ (R02566, EC 1.2.1.8). Catalysed by betaine-aldehyde dehydrogenase: COCMIDRAFT_24731.
  UDP-alpha-D-galactose <=> UDP-alpha-D-galactofuranose (R00505, EC 5.4.99.9). Catalysed by UDP-galactopyranose mutase: COCMIDRAFT_102722.
  Hexadecanoic acid <=> Palmitoyl-CoA. ATP + Hexadecanoic acid + CoA <=> AMP + Palmitoyl-CoA + Diphosphate (R01280, EC 6.2.1.3). Catalysed by long-chain-fatty-acid---CoA ligase: COCMIDRAFT_23635, COCMIDRAFT_8040.
